A KEGG organism pathway
Organism: Borreliella burgdorferi CA382 (Prokaryotes > Bacteria > Spirochaetota > Borreliella)
Projected from a reference pathway through KEGG orthologs, so not all of it need apply to this organism.

Interactions and regulation (reference wiring, genes placed by orthology):
  L144_02775 [cheA]/L144_03285 [cheA] activates L144_02695 [cheY]/L144_02790 [cheY]/L144_03300 [cheY] and L144_02035 [cheB]/L144_02780 [cheB] by phosphorylation.
  L144_02035 [cheB]/L144_02780 [cheB] activates and inhibits L144_03340 [mcp] group (L144_03340 [mcp], L144_03345 [mcp], L144_02830 [mcp], L144_02920 [mcp], L144_02925 [mcp]) by demethylation.
  L144_03340 [mcp] group activates the complex of L144_01535 [cheW]/L144_02765 [cheW]/L144_03290 [cheW] + L144_02775 [cheA]/L144_03285 [cheA].
  L144_02695 [cheY]/L144_02790 [cheY]/L144_03300 [cheY] acts indirectly on the complex of L144_01365 [fliN] + fliM + fliG/L144_01085 [fliG].
  The complex of L144_01365 [fliN] + fliM + fliG/L144_01085 [fliG] acts indirectly on the complex of L144_01385 [motA] + motB.
  L144_02970 [cheD] activates L144_03340 [mcp] group.
  L144_00210 [cheR]/L144_02030 [cheR] activates and inhibits L144_03340 [mcp] group by methylation.
  L144_03295 [cheX] inhibits L144_02695 [cheY]/L144_02790 [cheY]/L144_03300 [cheY] by dephosphorylation.
  L144_01365 [fliN] inhibits L144_02695 [cheY]/L144_02790 [cheY]/L144_03300 [cheY] by dephosphorylation.

Genes:
  L144_03340: methyl-accepting chemotaxis protein [K03406]
  L144_03345: methyl-accepting chemotaxis protein [K03406]
  L144_02830: methyl-accepting chemotaxis protein [K03406]
  L144_02920: methyl-accepting chemotaxis protein [K03406]
  L144_02925: methyl-accepting chemotaxis protein [K03406]
  L144_02775: chemotaxis protein CheA [K03407; EC 2.7.13.3]
  L144_03285: chemotaxis protein CheA [K03407; EC 2.7.13.3]
  L144_01535: purine-binding chemotaxis protein [K03408]
  L144_02765: purine-binding chemotaxis protein [K03408]
  L144_03290: purine-binding chemotaxis protein [K03408]
  L144_02695: protein CheY [K03413]
  L144_02790: chemotaxis response regulator [K03413]
  L144_03300: chemotaxis response regulator [K03413]
  L144_03295: chemotaxis operon protein [K03409]
  L144_02035: protein-glutamate methylesterase [K03412; EC 3.1.1.61, 3.5.1.44]
  L144_02780: chemotaxis response regulator protein-glutamate methylesterase [K03412; EC 3.1.1.61, 3.5.1.44]
  L144_02970: chemoreceptor glutamine deamidase CheD [K03411; EC 3.5.1.44]
  L144_00210: chemotaxis protein methyltransferase [K00575; EC 2.1.1.80]
  L144_02030: chemotaxis protein methyltransferase [K00575; EC 2.1.1.80]
  fliG (L144_01430): flagellar motor switch protein G [K02410]
  L144_01085: flagellar motor switch protein [K02410]
  fliM (L144_01370): flagellar motor switch protein FliM [K02416]
  L144_01365: flagellar motor switch protein [K02417]
  L144_01385: chemotaxis protein MotA (Motility protein A) [K02556]
  motB (L144_01380): flagellar motor protein MotB [K02557]

Compounds on the reference map, across all species:
L-Aspartate; Dipeptide; D-Ribose; D-Galactose; Maltose; Serine

Name of this pathway: Bacterial chemotaxis - Borreliella burgdorferi CA382
KEGG pathway bbur02030
Class: Cellular Processes > Cell motility

Chemotaxis is the process by which cells sense chemical gradients in their environment and then move towards more favorable conditions. In chemotaxis, events at the receptors control autophosphorylation of the CheA histidine kinase, and the phosphohistidine is the substrate for the response regulator CheY, which catalyzes the transfer of the phosphoryl group to a conserved aspartate. The resulting CheY-P can interact with the switch mechanism in the motor. This interaction causes a change in behavior, such as in direction or speed of rotation of flagella.

Related pathways:
  Flagellar assembly
